One subsystem of bin_101 (hariszaf/microbetag), a genome-scale metabolic model of an organism or community that the file does not name: 14 reactions and 11 genes.
The model file names no subsystems; reactions are grouped by the subsystem or pathway that their identifiers have in BiGG, VMH, KEGG or MetaCyc, so a group may be only a fragment of its pathway.

reaction | equation | compartment | EC | gene rule | PMID
4-aminobutyrate transaminase | 4-Aminobutanoate + 2-Oxoglutarate => L-Glutamate + Succinic semialdehyde | cytosol | 2.6.1.19 | bin_101_peg_1488 or bin_101_peg_1847 or bin_101_peg_507 | -
Acetylornithine deacetylase | N2-Acetyl-L-ornithine + H2O => Acetate + Ornithine | cytosol | 3.5.1.14, 3.5.1.16 | bin_101_peg_213 | -
Ornithine carbamoyltransferase | Carbamoyl phosphate + Ornithine <=> L-Citrulline + H+ + Phosphate | cytosol | 2.1.3.3 | bin_101_peg_1444 | -
Argininosuccinate synthase | L-Aspartate + ATP + L-Citrulline => AMP + N(omega)-(L-Arginino)succinate + H+ + Diphosphate | cytosol | 6.3.4.5 | bin_101_peg_984 | -
Argininosuccinate lyase | N(omega)-(L-Arginino)succinate <=> L-Arginine + Fumarate | cytosol | 4.3.2.1 | bin_101_peg_983 | -
Ornithine cyclodeaminase | Ornithine <=> Ammonium + L-Proline | cytosol | 4.3.1.12 | bin_101_peg_990 | -
Agmatinase | Agmatine + H2O => Putrescine + Urea | cytosol | 3.5.3.11 | bin_101_peg_5 | -
Putrescine Transaminase | 2-Oxoglutarate + Putrescine => 4-Aminobutanal + L-Glutamate | cytosol | 2.6.1.29, 2.6.1.82 | bin_101_peg_1488 or bin_101_peg_1847 | -
Carbamoyl-phosphate synthase (glutamine-hydrolysing) | 2 ATP + L-Glutamine + H2O + Bicarbonate => 2 ADP + Carbamoyl phosphate + L-Glutamate + 2 H+ + Phosphate | cytosol | 6.3.5.5 | bin_101_peg_1673 | -
L hydroxyproline reductase  NADP | L 1 Pyrroline 3 hydroxy 5 carboxylate + 2 H+ + NADPH <=> Trans 4 Hydroxy L proline + NADP+ | cytosol | 1.5.1.12, 1.5.1.2 | - | -
5-methylthioribose kinase | 5-Methylthio-D-ribose + ATP => 5-Methylthio-5-deoxy-D-ribose 1-phosphate + ADP + H+ | cytosol | 2.7.1.100 | - | -
5-methylthioribose-1-phosphate isomerase | 5-Methylthio-5-deoxy-D-ribose 1-phosphate <=> 5-Methylthio-5-deoxy-D-ribulose 1-phosphate | cytosol | 5.3.1.23 | bin_101_peg_2002 | -
L-1-pyrroline-3-hydroxy-5-carboxylate dehydrogenase | L 1 Pyrroline 3 hydroxy 5 carboxylate + 2 H2O + NAD+ => L erythro 4 Hydroxyglutamate + H+ + NADH | cytosol | 1.2.1.88, 1.5.1.12 | - | -
L erythro 4 Hydroxyglutamate2 oxoglutarate aminotransferase | 2-Oxoglutarate + L erythro 4 Hydroxyglutamate => 4 Hydroxy 2 oxoglutarate + L-Glutamate | cytosol | 2.6.1.23 | - | -

Subsystem: Arginine and proline metabolism